One subsystem of Lactobacillus ingluviei DSM 15946 (Tjmoutinho/Lactobacillus), a genome-scale metabolic model of Limosilactobacillus ingluviei DSM 15946: 4 reactions and 6 genes.
The model file names no subsystems; reactions are grouped by the subsystem or pathway that their identifiers have in BiGG, VMH, KEGG or MetaCyc, so a group may be only a fragment of its pathway.

- dTDPglucose -> H2O + dTDP-4-oxo-6-deoxy-D-glucose in the cytosol. dTDPglucose 4,6-hydro-lyase (EC 4.2.1.46), encoded by 1423760_._3_._peg_._1643 or 1423760_._3_._peg_._55.
- H2O + Inositol 3-phosphate -> Phosphate + L-Inositol in the cytosol. 1D-myo-Inositol 3-phosphate phosphohydrolase (EC 3.1.3.25), encoded by 1423760_._3_._peg_._1647.
- ATP + Streptomycin <-> ADP + Streptomycin 6-phosphate in the cytosol. ATP:streptomycin 6-phosphotransferase (EC 2.7.1.72), encoded by 1423760_._3_._peg_._1457 or 1423760_._3_._peg_._1936.
- ATP + D-Glucose <-> ADP + H+ + D-glucose-6-phosphate in the cytosol. ATP:D-glucose 6-phosphotransferase (EC 2.7.1.1, 2.7.1.2), encoded by 1423760_._3_._peg_._2151.

Subsystem: Streptomycin biosynthesis